Tyrosine metabolism in Pseudomonas mendocina (strain NK-01)
Subsystem of Path2Models BMID000000140956, a genome-scale metabolic model of Pseudomonas mendocina (strain NK-01). It holds 13 reactions and 41 genes.
The model assigns no subsystems; reactions are grouped by the KEGG pathway of their KEGG reaction, so a group may be only a fragment of its pathway. Arrows are two-way because the pipeline did not curate directions.

1. Homogentisate:oxygen 1,2-oxidoreductase (decyclizing) (MNXR2959_i), EC 1.13.11.5
   H(+) + 4-maleylacetoacetate <-> homogentisate + dioxygen  (intracellular)
   Genes: MDS_3146 or MetaCyc_GIWS_3193_MONOMER

2. 4-Hydroxyphenylpyruvate:oxygen oxidoreductase (hydroxylating,decarboxylating) (MNXR120_i), EC 1.13.11.27
   CO(2) + homogentisate <-> 3-(4-hydroxyphenyl)pyruvate + dioxygen  (intracellular)
   Genes: MDS_3147 or MDS_4145 or MetaCyc_GIWS_3194_MONOMER or MetaCyc_GIWS_4205_MONOMER

3. L-tyrosine:2-oxoglutarate aminotransferase (MNXR32524_i), EC 2.6.1.1, 2.6.1.5, 2.6.1.57, 2.6.1.9
   2-oxoglutarate + L-tyrosine zwitterion <-> 3-(4-hydroxyphenyl)pyruvate + L-glutamate  (intracellular)
   Genes: MDS_0974 or MDS_1957 or MDS_1980 or MDS_3413

4. L-Tyrosine:oxygen oxidoreductase (deaminating) (MNXR14134_i), EC 1.4.3.2
   H(+) + H2O + dioxygen + L-tyrosine zwitterion <-> H(+) + NH4(+) + 3-(4-hydroxyphenyl)pyruvate + hydrogen peroxide  (intracellular)
   Genes: MDS_0974 or MDS_1957 or MDS_1980 or MDS_3413

5. L-tyrosine:pyruvate aminotransferase (MNXR18726_i), EC 2.6.1.58
   pyruvate + L-tyrosine zwitterion <-> 3-(4-hydroxyphenyl)pyruvate + L-alanine zwitterion  (intracellular)
   Genes: MDS_0974 or MDS_1957 or MDS_1980 or MDS_3413

6. 5-Carboxymethyl-2-hydroxymuconate delta2,delta4-2-oxo,delta3-isomerase (MNXR41530_i), EC 5.3.3.10
   (3E)-5-oxopent-3-ene-1,2,5-tricarboxylate <-> 5-Carboxy-2-oxohept-3-enedioate  (intracellular)
   Genes: MDS_1370

7. Succinate-semialdehyde:NADP+ oxidoreductase (MNXR4910_i), EC 1.2.1.16, 1.2.1.79
   2 H(+) + succinate(2-) + NADPH <-> 4-oxobutanoate + H2O + NADP(+)  (intracellular)
   Genes: MetaCyc_GIWS_67_MONOMER or MetaCyc_GIWS_286_MONOMER

8. 4-hydroxy-2-oxo-heptandioate succinate semialdehyde-lyase (pyruvate-forming) (MNXR59271_i), EC 4.1.2.-, 4.1.2.n4
   4-oxobutanoate + pyruvate <-> 4-hydroxy-2-ketopimelate  (intracellular)
   Genes: MDS_0831 or MetaCyc_GIWS_834_MONOMER

9. Succinate-semialdehyde:NAD+ oxidoreductase (MNXR4909_i), EC 1.2.1.16, 1.2.1.24
   2 H(+) + NADH(2-) + succinate(2-) <-> 4-oxobutanoate + H2O + NAD(+)  (intracellular)

10. 3,4-dihydroxyphenylethyleneglycol:NAD+ oxidoreductase (MNXR111_i), EC 1.1.1.1
   3,4-dihydroxyphenylethyleneglycol + NAD(+) <-> H(+) + NADH(2-) + 3,4-dihydroxymandelaldehyde  (intracellular)
   Genes: MDS_0117 or MDS_2843 or MDS_3305 or MetaCyc_GIWS_77_MONOMER or MetaCyc_GIWS_117_MONOMER or MetaCyc_GIWS_245_MONOMER or MetaCyc_GIWS_373_MONOMER or MetaCyc_GIWS_441_MONOMER or MetaCyc_GIWS_1363_MONOMER or MetaCyc_GIWS_1964_MONOMER or MetaCyc_GIWS_2261_MONOMER or MetaCyc_GIWS_2464_MONOMER or MetaCyc_GIWS_2481_MONOMER or MetaCyc_GIWS_2562_MONOMER or MetaCyc_GIWS_2563_MONOMER or MetaCyc_GIWS_3356_MONOMER or MetaCyc_GIWS_3538_MONOMER or MetaCyc_GIWS_3549_MONOMER or MetaCyc_GIWS_4089_MONOMER or MetaCyc_GIWS_4123_MONOMER or MetaCyc_GIWS_4405_MONOMER or MetaCyc_GIWS_4515_MONOMER

11. 4-Hydroxyphenylethanol:NAD+ oxidoreductase (MNXR15629_i), EC 1.1.1.1, 1.1.1.90
   H(+) + NADH(2-) + (4-hydroxyphenyl)acetaldehyde <-> 2-(4-hydroxyphenyl)ethanol + NAD(+)  (intracellular)
   Genes: MetaCyc_GIWS_77_MONOMER or MetaCyc_GIWS_117_MONOMER or MetaCyc_GIWS_245_MONOMER or MetaCyc_GIWS_373_MONOMER or MetaCyc_GIWS_441_MONOMER or MetaCyc_GIWS_1363_MONOMER or MetaCyc_GIWS_1964_MONOMER or MetaCyc_GIWS_2261_MONOMER or MetaCyc_GIWS_2464_MONOMER or MetaCyc_GIWS_2481_MONOMER or MetaCyc_GIWS_2562_MONOMER or MetaCyc_GIWS_2563_MONOMER or MetaCyc_GIWS_3356_MONOMER or MetaCyc_GIWS_3538_MONOMER or MetaCyc_GIWS_3549_MONOMER or MetaCyc_GIWS_4089_MONOMER or MetaCyc_GIWS_4123_MONOMER or MetaCyc_GIWS_4405_MONOMER or MetaCyc_GIWS_4515_MONOMER

12. 4-Maleylacetoacetate cis-trans-isomerase (MNXR3379_i), EC 5.2.1.2
   4-maleylacetoacetate <-> 4-fumarylacetoacetate(2-)  (intracellular)
   Genes: MetaCyc_GIWS_3191_MONOMER

13. 4-fumarylacetoacetate fumarylhydrolase (MNXR2339_i), EC 3.7.1.2
   H2O + 4-fumarylacetoacetate(2-) <-> H(+) + acetoacetate + fumarate(2-)  (intracellular)
   Genes: MDS_3145 or MetaCyc_GIWS_3192_MONOMER or MetaCyc_GIWS_4632_MONOMER

Genes: MDS_3147, MDS_4145, MetaCyc_GIWS_3194_MONOMER, MetaCyc_GIWS_4205_MONOMER, MDS_0117, MDS_2843, MDS_3305, MetaCyc_GIWS_77_MONOMER, MetaCyc_GIWS_117_MONOMER, MetaCyc_GIWS_245_MONOMER, MetaCyc_GIWS_373_MONOMER, MetaCyc_GIWS_441_MONOMER, MetaCyc_GIWS_1363_MONOMER, MetaCyc_GIWS_1964_MONOMER, MetaCyc_GIWS_2261_MONOMER, MetaCyc_GIWS_2464_MONOMER, MetaCyc_GIWS_2481_MONOMER, MetaCyc_GIWS_2562_MONOMER, MetaCyc_GIWS_2563_MONOMER, MetaCyc_GIWS_3356_MONOMER, MetaCyc_GIWS_3538_MONOMER, MetaCyc_GIWS_3549_MONOMER, MetaCyc_GIWS_4089_MONOMER, MetaCyc_GIWS_4123_MONOMER, MetaCyc_GIWS_4405_MONOMER, MetaCyc_GIWS_4515_MONOMER, MDS_3146, MetaCyc_GIWS_3193_MONOMER, MDS_1370, MDS_0831, MetaCyc_GIWS_834_MONOMER, MDS_0974, MDS_1957, MDS_1980, MDS_3413, MDS_3145, MetaCyc_GIWS_3192_MONOMER, MetaCyc_GIWS_4632_MONOMER, MetaCyc_GIWS_67_MONOMER, MetaCyc_GIWS_286_MONOMER, MetaCyc_GIWS_3191_MONOMER